Pathway: Metabolic pathways - Curtobacterium poinsettiae (part 1 of 2)
KEGG pathway cpon01100
Organism: Curtobacterium poinsettiae (Prokaryotes > Bacteria > Actinomycetota > Curtobacterium)
Derived from the reference map by orthology, which does not show that the pathway is active here.
Only part of this genome's gene assignments is listed here.
Class: Pathway map

[De novo purine biosynthesis, PRPP + glutamine => IMP (module M00048, complete in this genome)]
Step 1: 5-Phospho-alpha-D-ribose 1-diphosphate + L-Glutamine <=> 5-Phosphoribosylamine. 5-Phosphoribosylamine + Diphosphate + L-Glutamate <=> L-Glutamine + 5-Phospho-alpha-D-ribose 1-diphosphate + H2O (R01072, EC 2.4.2.14). Catalysed by amidophosphoribosyltransferase: purF (N8D78_05425).
Step 2: 5-Phosphoribosylamine <=> 5'-Phosphoribosylglycinamide. Reaction R04144.
Step 3: 5'-Phosphoribosylglycinamide <=> 5'-Phosphoribosyl-N-formylglycinamide. Reaction R04325 or R06974.
Step 4: 5'-Phosphoribosyl-N-formylglycinamide <=> 2-(Formamido)-N1-(5'-phosphoribosyl)acetamidine. ATP + 5'-Phosphoribosyl-N-formylglycinamide + L-Glutamine + H2O <=> ADP + Orthophosphate + 2-(Formamido)-N1-(5'-phosphoribosyl)acetamidine + L-Glutamate (R04463, EC 6.3.5.3). Catalysed by phosphoribosylformylglycinamidine synthase subunit PurS: purS (N8D78_05320); phosphoribosylformylglycinamidine synthase subunit PurQ / glutaminase: purQ (N8D78_05315); phosphoribosylformylglycinamidine synthase subunit PurL: purL (N8D78_05310).
Step 5: 2-(Formamido)-N1-(5'-phosphoribosyl)acetamidine <=> Aminoimidazole ribotide. ATP + 2-(Formamido)-N1-(5'-phosphoribosyl)acetamidine <=> ADP + Orthophosphate + Aminoimidazole ribotide (R04208, EC 6.3.3.1). Catalysed by phosphoribosylformylglycinamidine cyclo-ligase: purM (N8D78_05430).
Step 6: Aminoimidazole ribotide <=> 5-Carboxyamino-1-(5-phospho-D-ribosyl)imidazole. Reaction R07404.
Step 7: 5-Carboxyamino-1-(5-phospho-D-ribosyl)imidazole <=> 1-(5-Phospho-D-ribosyl)-5-amino-4-imidazolecarboxylate. Reaction R07405.
Step 8: 1-(5-Phospho-D-ribosyl)-5-amino-4-imidazolecarboxylate <=> 1-(5'-Phosphoribosyl)-5-amino-4-(N-succinocarboxamide)-imidazole. Reaction R04591.
Step 9: 1-(5'-Phosphoribosyl)-5-amino-4-(N-succinocarboxamide)-imidazole <=> 1-(5'-Phosphoribosyl)-5-amino-4-imidazolecarboxamide. 1-(5'-Phosphoribosyl)-5-amino-4-(N-succinocarboxamide)-imidazole <=> Fumarate + 1-(5'-Phosphoribosyl)-5-amino-4-imidazolecarboxamide (R04559, EC 4.3.2.2). Catalysed by adenylosuccinate lyase: purB (N8D78_04295).
Step 10: 1-(5'-Phosphoribosyl)-5-amino-4-imidazolecarboxamide <=> 1-(5'-Phosphoribosyl)-5-formamido-4-imidazolecarboxamide. 10-Formyltetrahydrofolate + 1-(5'-Phosphoribosyl)-5-amino-4-imidazolecarboxamide <=> Tetrahydrofolate + 1-(5'-Phosphoribosyl)-5-formamido-4-imidazolecarboxamide (R04560, EC 2.1.2.3). Catalysed by phosphoribosylaminoimidazolecarboxamide formyltransferase / IMP cyclohydrolase: purH (N8D78_00945).
Step 11: 1-(5'-Phosphoribosyl)-5-formamido-4-imidazolecarboxamide <=> IMP. IMP + H2O <=> 1-(5'-Phosphoribosyl)-5-formamido-4-imidazolecarboxamide (R01127, EC 3.5.4.10). Catalysed by phosphoribosylaminoimidazolecarboxamide formyltransferase / IMP cyclohydrolase: purH.

[C5 isoprenoid biosynthesis, non-mevalonate pathway (module M00096, complete in this genome)]
Step 1: D-Glyceraldehyde 3-phosphate + Pyruvate <=> 1-Deoxy-D-xylulose 5-phosphate. Reaction R05636.
Step 2: 1-Deoxy-D-xylulose 5-phosphate <=> 2-C-Methyl-D-erythritol 4-phosphate. 2-C-Methyl-D-erythritol 4-phosphate + NADP+ <=> 1-Deoxy-D-xylulose 5-phosphate + NADPH + H+ (R05688, EC 1.1.1.267). Catalysed by 1-deoxy-D-xylulose-5-phosphate reductoisomerase: dxr (N8D78_12310).
Step 3: 2-C-Methyl-D-erythritol 4-phosphate <=> 4-(Cytidine 5'-diphospho)-2-C-methyl-D-erythritol. 2-C-Methyl-D-erythritol 4-phosphate + CTP <=> 4-(Cytidine 5'-diphospho)-2-C-methyl-D-erythritol + Diphosphate (R05633, EC 2.7.7.60). Catalysed by 2-C-methyl-D-erythritol 4-phosphate cytidylyltransferase / 2-C-methyl-D-erythritol 2,4-cyclodiphosphate synthase: ispD (N8D78_00565).
Step 4: 4-(Cytidine 5'-diphospho)-2-C-methyl-D-erythritol <=> 2-Phospho-4-(cytidine 5'-diphospho)-2-C-methyl-D-erythritol. Reaction R05634.
Step 5: 2-Phospho-4-(cytidine 5'-diphospho)-2-C-methyl-D-erythritol <=> 2-C-Methyl-D-erythritol 2,4-cyclodiphosphate. 2-Phospho-4-(cytidine 5'-diphospho)-2-C-methyl-D-erythritol <=> 2-C-Methyl-D-erythritol 2,4-cyclodiphosphate + CMP (R05637, EC 4.6.1.12). Catalysed by 2-C-methyl-D-erythritol 4-phosphate cytidylyltransferase / 2-C-methyl-D-erythritol 2,4-cyclodiphosphate synthase: ispD.
Step 6: 2-C-Methyl-D-erythritol 2,4-cyclodiphosphate <=> 1-Hydroxy-2-methyl-2-butenyl 4-diphosphate. 2-C-Methyl-D-erythritol 2,4-cyclodiphosphate + 2 Reduced ferredoxin <=> 1-Hydroxy-2-methyl-2-butenyl 4-diphosphate + H2O + 2 Oxidized ferredoxin (R08689, EC 1.17.7.1). Catalysed by (E)-4-hydroxy-3-methylbut-2-enyl-diphosphate synthase: ispG (N8D78_12290). Alternatively: 1-Hydroxy-2-methyl-2-butenyl 4-diphosphate + H2O + Oxidized flavodoxin <=> 2-C-Methyl-D-erythritol 2,4-cyclodiphosphate + Reduced flavodoxin (R10859, EC 1.17.7.3). Catalysed by (E)-4-hydroxy-3-methylbut-2-enyl-diphosphate synthase: ispG.
Step 7: 1-Hydroxy-2-methyl-2-butenyl 4-diphosphate <=> Isopentenyl diphosphate. Reaction R05884.
Step 8: Isopentenyl diphosphate <=> Dimethylallyl diphosphate. Reaction R01123.

[Ornithine-ammonia cycle (module M00978, complete in this genome)]
Step 1: Ammonia <=> L-Glutamine. ATP + L-Glutamate + Ammonia <=> ADP + Orthophosphate + L-Glutamine (R00253, EC 6.3.1.2). Catalysed by glutamine synthetase: glnA (N8D78_10480), glnA (N8D78_10505).
Step 2: L-Glutamine <=> Carbamoyl phosphate. 2 ATP + L-Glutamine + HCO3- + H2O <=> 2 ADP + Orthophosphate + L-Glutamate + Carbamoyl phosphate (R00575, EC 6.3.5.5). Catalysed by carbamoyl-phosphate synthase large subunit: carB (N8D78_12135); carbamoyl-phosphate synthase small subunit: carA (N8D78_12140).
Step 3: Carbamoyl phosphate <=> L-Citrulline. Carbamoyl phosphate + L-Ornithine <=> Orthophosphate + L-Citrulline (R01398, EC 2.1.3.3). Catalysed by ornithine carbamoyltransferase: argF (N8D78_00040).
Step 4: L-Citrulline <=> N-(L-Arginino)succinate. Reaction R01954.
Step 5: N-(L-Arginino)succinate <=> L-Arginine. N-(L-Arginino)succinate <=> Fumarate + L-Arginine (R01086, EC 4.3.2.1). Catalysed by argininosuccinate lyase: argH (N8D78_00030).
Step 6: L-Arginine <=> CO2 + Ammonia. Reaction R13308.

[UDP-GlcNAc biosynthesis, prokaryotes, Fru-6P => UDP-GlcNAc (module M00909, complete in this genome)]
Step 1: D-Fructose 6-phosphate <=> D-Glucosamine 6-phosphate. L-Glutamine + D-Fructose 6-phosphate <=> L-Glutamate + D-Glucosamine 6-phosphate (R00768, EC 2.6.1.16). Catalysed by glutamine---fructose-6-phosphate transaminase (isomerizing): glmS (N8D78_01245), glmS (N8D78_12805).
Step 2: D-Glucosamine 6-phosphate <=> alpha-D-Glucosamine 1-phosphate. Reaction R02060.
Step 3: alpha-D-Glucosamine 1-phosphate <=> N-Acetyl-alpha-D-glucosamine 1-phosphate. Acetyl-CoA + alpha-D-Glucosamine 1-phosphate <=> CoA + N-Acetyl-alpha-D-glucosamine 1-phosphate (R05332, EC 2.3.1.157). Catalysed by bifunctional UDP-N-acetylglucosamine pyrophosphorylase / glucosamine-1-phosphate N-acetyltransferase: glmU (N8D78_06180).
Step 4: N-Acetyl-alpha-D-glucosamine 1-phosphate <=> UDP-N-acetyl-alpha-D-glucosamine. UTP + N-Acetyl-alpha-D-glucosamine 1-phosphate <=> Diphosphate + UDP-N-acetyl-alpha-D-glucosamine (R00416, EC 2.7.7.23). Catalysed by bifunctional UDP-N-acetylglucosamine pyrophosphorylase / glucosamine-1-phosphate N-acetyltransferase: glmU.

[Adenine ribonucleotide biosynthesis, IMP => ADP,ATP (module M00049, complete in this genome)]
Step 1: IMP <=> N6-(1,2-Dicarboxyethyl)-AMP. Reaction R01135.
Step 2: N6-(1,2-Dicarboxyethyl)-AMP <=> AMP. N6-(1,2-Dicarboxyethyl)-AMP <=> Fumarate + AMP (R01083, EC 4.3.2.2). Catalysed by adenylosuccinate lyase: purB.
Step 3: AMP => ADP. Reaction R00127 or R00333.
Step 4: ADP <=> ATP. ATP + NDP <=> ADP + Nucleoside triphosphate (R00331, EC 2.7.4.6). Catalysed by nucleoside-diphosphate kinase: ndk (N8D78_07675).

[Deoxyribonucleotide biosynthesis, ADP/GDP/CDP/UDP => dATP/dGTP/dCTP/dUTP (module M00053, partly present)]
Step 1: ADP <=> dADP. Reaction R02017.
Step 2: dADP <=> dATP. ATP + dADP <=> ADP + dATP (R01137, EC 2.7.4.6). Catalysed by nucleoside-diphosphate kinase: ndk.
Step 3: New starting compound: GDP <=> dGDP. Reaction R02019.
Step 4: dGDP <=> dGTP. ATP + dGDP <=> ADP + dGTP (R01857, EC 2.7.4.6). Catalysed by nucleoside-diphosphate kinase: ndk.
Step 5: New starting compound: CDP <=> dCDP. Reaction R02024.
Step 6: dCDP <=> dCTP. ATP + dCDP <=> ADP + dCTP (R02326, EC 2.7.4.6). Catalysed by nucleoside-diphosphate kinase: ndk.
Step 7: New starting compound: UDP <=> dUDP. Reaction R02018.
Step 8: dUDP <=> dUTP. ATP + dUDP <=> ADP + dUTP (R02331, EC 2.7.4.6). Catalysed by nucleoside-diphosphate kinase: ndk.

[Pyrimidine deoxyribonucleotide biosynthesis, UDP => dTTP (module M00938, partly present)]
Step 1: UDP <=> dUDP. Reaction R02018.
Step 2: dUDP <=> dUTP. Reaction R02331 (ndk), as in step 8 of module M00053.
Step 3: dUTP <=> dUMP. dUTP + H2O <=> dUMP + Diphosphate (R02100, EC 3.6.1.23). Catalysed by dUTP diphosphatase: dut (N8D78_10605).
Step 4: dUMP <=> dTMP. Reaction R02101 or R06613.
Step 5: dTMP <=> dTDP. ATP + dTMP <=> ADP + dTDP (R02094, EC 2.7.4.9). Catalysed by dTMP kinase: tmk (N8D78_14110).
Step 6: dTDP <=> dTTP. ATP + dTDP <=> ADP + dTTP (R02093, EC 2.7.4.6). Catalysed by nucleoside-diphosphate kinase: ndk.

[Guanine ribonucleotide biosynthesis, IMP => GDP,GTP (module M00050, partly present)]
Step 1: IMP <=> Xanthosine 5'-phosphate. Reaction R01130.
Step 2: Xanthosine 5'-phosphate <=> GMP. ATP + Xanthosine 5'-phosphate + Ammonia <=> AMP + Diphosphate + GMP (R01230, EC 6.3.5.2). Catalysed by GMP synthase (glutamine-hydrolysing): guaA (N8D78_01100). Alternatively: ATP + Xanthosine 5'-phosphate + L-Glutamine + H2O <=> AMP + Diphosphate + GMP + L-Glutamate (R01231, EC 6.3.5.2). Catalysed by GMP synthase (glutamine-hydrolysing): guaA.
Step 3: GMP <=> GDP. Reaction R00332.
Step 4: GDP <=> GTP. ATP + GDP <=> ADP + GTP (R00330, EC 2.7.4.6). Catalysed by nucleoside-diphosphate kinase: ndk.

[Pyrimidine ribonucleotide biosynthesis, UMP => UDP/UTP,CDP/CTP (module M00052, partly present)]
Step 1: UMP <=> UDP. ATP + UMP <=> ADP + UDP (R00158, EC 2.7.4.22). Catalysed by uridylate kinase: pyrH (N8D78_12970).
Step 2: UDP <=> UTP. ATP + UDP <=> ADP + UTP (R00156, EC 2.7.4.6). Catalysed by nucleoside-diphosphate kinase: ndk.
Step 3: UTP <=> CTP. Reaction R00571 or R00573.
Step 4: CTP <=> CDP. ATP + CDP <=> ADP + CTP (R00570, EC 2.7.4.6). Catalysed by nucleoside-diphosphate kinase: ndk.

[Pentose phosphate pathway, oxidative phase, glucose-6P => ribulose-5P (module M00006, partly present)]
Step 1: beta-D-Glucose 6-phosphate <=> D-Glucono-1,5-lactone 6-phosphate. Reaction R02736 or R10907.
Step 2: D-Glucono-1,5-lactone 6-phosphate <=> 6-Phospho-D-gluconate. D-Glucono-1,5-lactone 6-phosphate + H2O <=> 6-Phospho-D-gluconate (R02035, EC 3.1.1.31). Catalysed by 6-phosphogluconolactonase: pgl (N8D78_11870).
Step 3: 6-Phospho-D-gluconate <=> D-Ribulose 5-phosphate. 6-Phospho-D-gluconate + NADP+ <=> D-Ribulose 5-phosphate + CO2 + NADPH + H+ (R01528, EC 1.1.1.44). Catalysed by 6-phosphogluconate dehydrogenase: gnd (N8D78_02450), gndA (N8D78_06205). Alternatively: 6-Phospho-D-gluconate + NAD+ <=> D-Ribulose 5-phosphate + CO2 + NADH + H+ (R10221, EC 1.1.1.343). Catalysed by 6-phosphogluconate dehydrogenase: gnd, gndA.

[NAD biosynthesis, aspartate => quinolinate => NAD (module M00115, partly present)]
Step 1: L-Aspartate <=> Iminoaspartate. Reaction R00481 or R07410 or R07407.
Step 2: Iminoaspartate <=> Quinolinate. Quinolinate + 2 H2O + Orthophosphate <=> Iminoaspartate + Glycerone phosphate (R04292, EC 2.5.1.72). Catalysed by quinolinate synthase: nadA (N8D78_14915).
Step 3: Quinolinate <=> Nicotinate D-ribonucleotide. Reaction R03348.
Step 4: Nicotinate D-ribonucleotide <=> Deamino-NAD+. ATP + Nicotinate D-ribonucleotide <=> Diphosphate + Deamino-NAD+ (R03005, EC 2.7.7.18). Catalysed by nicotinate-nucleotide adenylyltransferase: nadD (N8D78_07740).
Step 5: Deamino-NAD+ <=> NAD+. ATP + Deamino-NAD+ + Ammonia <=> AMP + Diphosphate + NAD+ (R00189, EC 6.3.1.5). Catalysed by NAD+ synthase: nadE (N8D78_00325).

[Glycine cleavage system (module M00621, partly present)]
Step 1: Glycine + Lipoylprotein <=> [Protein]-S8-aminomethyldihydrolipoyllysine + CO2. Reaction R03425.
Step 2: [Protein]-S8-aminomethyldihydrolipoyllysine + Tetrahydrofolate <=> Dihydrolipoylprotein + 5,10-Methylenetetrahydrofolate + Ammonia (R04125, EC 2.1.2.10). Catalysed by glycine cleavage system T protein (aminomethyltransferase): gcvT (N8D78_06665).
Step 3: Dihydrolipoylprotein <=> Lipoylprotein. Dihydrolipoylprotein + NAD+ <=> Lipoylprotein + NADH + H+ (R03815, EC 1.8.1.4). Catalysed by dihydrolipoyl dehydrogenase: lpdA (N8D78_10530).
Step 4: From the substrate of step 2: Glycine + Tetrahydrofolate <=> Ammonia + 5,10-Methylenetetrahydrofolate. Glycine + Tetrahydrofolate + NAD+ <=> 5,10-Methylenetetrahydrofolate + Ammonia + CO2 + NADH + H+ (R01221, EC 1.4.1.27). Catalysed by dihydrolipoyl dehydrogenase: lpdA; glycine cleavage system T protein (aminomethyltransferase): gcvT.

[Galactose degradation, Leloir pathway, galactose => alpha-D-glucose-1P (module M00632, partly present)]
Step 1: D-Galactose <=> alpha-D-Galactose. Reaction R10619.
Step 2: alpha-D-Galactose <=> alpha-D-Galactose 1-phosphate. ATP + alpha-D-Galactose <=> ADP + alpha-D-Galactose 1-phosphate (R01092, EC 2.7.1.6). Catalysed by galactokinase: galK (N8D78_00720).
Step 3: alpha-D-Galactose 1-phosphate + UDP-glucose <=> UDP-alpha-D-galactose + D-Glucose 1-phosphate. Reaction R00955.
Step 4: UDP-alpha-D-galactose <=> UDP-glucose. UDP-glucose <=> UDP-alpha-D-galactose (R00291, EC 5.1.3.2). Catalysed by UDP-glucose 4-epimerase: galE (N8D78_13625).

[Further reactions]
Phosphoenolpyruvate <=> Oxaloacetate. Orthophosphate + Oxaloacetate <=> H2O + Phosphoenolpyruvate + CO2 (R00345, EC 4.1.1.31). Catalysed by phosphoenolpyruvate carboxylase: N8D78_10415.
Succinate <=> Succinyl-CoA. ATP + Succinate + CoA <=> ADP + Orthophosphate + Succinyl-CoA (R00405, EC 6.2.1.5). Catalysed by succinyl-CoA synthetase alpha subunit: sucD (N8D78_00960); succinyl-CoA synthetase beta subunit: sucC (N8D78_00965).
3-Phospho-D-glyceroyl phosphate <=> D-Glyceraldehyde 3-phosphate. D-Glyceraldehyde 3-phosphate + Orthophosphate + NAD+ <=> 3-Phospho-D-glyceroyl phosphate + NADH + H+ (R01061, EC 1.2.1.12). Catalysed by glyceraldehyde 3-phosphate dehydrogenase (phosphorylating): gap (N8D78_11895).
D-Fructose 1,6-bisphosphate <=> D-Fructose 6-phosphate. D-Fructose 1,6-bisphosphate + H2O <=> D-Fructose 6-phosphate + Orthophosphate (R00762, EC 3.1.3.11). Catalysed by fructose-1,6-bisphosphatase II: glpX (N8D78_06475).
7,8-Dihydroneopterin <=> 6-(Hydroxymethyl)-7,8-dihydropterin. 7,8-Dihydroneopterin <=> Glycolaldehyde + 6-(Hydroxymethyl)-7,8-dihydropterin (R03504, EC 4.1.2.25). Catalysed by 7,8-dihydroneopterin aldolase/epimerase/oxygenase: folB (N8D78_03165).
6-(Hydroxymethyl)-7,8-dihydropterin <=> 6-Hydroxymethyl-7,8-dihydropterin diphosphate. ATP + 6-(Hydroxymethyl)-7,8-dihydropterin <=> AMP + 6-Hydroxymethyl-7,8-dihydropterin diphosphate (R03503, EC 2.7.6.3). Catalysed by 2-amino-4-hydroxy-6-hydroxymethyldihydropteridine diphosphokinase: folK (N8D78_03170).
6-(Hydroxymethyl)-7,8-dihydropterin <=> Dihydropteroate. 6-(Hydroxymethyl)-7,8-dihydropterin + 4-Aminobenzoate <=> Dihydropteroate + H2O (R03066, EC 2.5.1.15). Catalysed by dihydropteroate synthase: folP (N8D78_03160).
6-Hydroxymethyl-7,8-dihydropterin diphosphate <=> Dihydropteroate. 6-Hydroxymethyl-7,8-dihydropterin diphosphate + 4-Aminobenzoate <=> Diphosphate + Dihydropteroate (R03067, EC 2.5.1.15). Catalysed by dihydropteroate synthase: folP.
L-Methionine <=> S-Adenosyl-L-methionine. Orthophosphate + Diphosphate + S-Adenosyl-L-methionine <=> ATP + L-Methionine + H2O (R00177, EC 2.5.1.6). Catalysed by S-adenosylmethionine synthetase: metK (N8D78_12115).
5'-Methylthioadenosine <=> 5-Methylthio-D-ribose. 5'-Methylthioadenosine + H2O <=> Adenine + 5-Methylthio-D-ribose (R01401, EC 3.2.2.9). Catalysed by adenosylhomocysteine nucleosidase: mtnN (N8D78_05950).
(R)-Mevalonate <=> (R)-5-Phosphomevalonate. ATP + (R)-Mevalonate <=> ADP + (R)-5-Phosphomevalonate (R02245, EC 2.7.1.36). Catalysed by mevalonate kinase: mvk (N8D78_16480).
Pyruvate <=> (S)-2-Acetolactate. (S)-2-Acetolactate + CO2 <=> 2 Pyruvate (R00226, EC 2.2.1.6). Catalysed by acetolactate synthase I/III small subunit: ilvN (N8D78_13385).
2-Oxobutanoate <=> (S)-2-Aceto-2-hydroxybutanoate. Pyruvate + 2-Oxobutanoate <=> (S)-2-Aceto-2-hydroxybutanoate + CO2 (R08648, EC 2.2.1.6). Catalysed by acetolactate synthase I/III small subunit: ilvN.
Phosphoenolpyruvate <=> Pyruvate. ATP + Pyruvate <=> ADP + Phosphoenolpyruvate (R00200, EC 2.7.1.40). Catalysed by pyruvate kinase: pyk (N8D78_12015).
(1R,6R)-6-Hydroxy-2-succinylcyclohexa-2,4-diene-1-carboxylate <=> 2-Succinylbenzoate. 2-Succinylbenzoate + H2O <=> (1R,6R)-6-Hydroxy-2-succinylcyclohexa-2,4-diene-1-carboxylate (R04031, EC 4.2.1.113). Catalysed by o-succinylbenzoate synthase: N8D78_14595.
L-Histidinol phosphate <=> L-Histidinol. L-Histidinol phosphate + H2O <=> L-Histidinol + Orthophosphate (R03013, EC 3.1.3.15). Catalysed by histidinol-phosphatase: hisN (N8D78_12790).
L-Histidinol <=> L-Histidinal. L-Histidinol + NAD+ <=> L-Histidinal + NADH + H+ (R03012, EC 1.1.1.23). Catalysed by histidinol dehydrogenase: hisD (N8D78_09545).
L-Histidinal <=> L-Histidine. L-Histidinal + H2O + NAD+ <=> L-Histidine + NADH + H+ (R01163, EC 1.1.1.23). Catalysed by histidinol dehydrogenase: hisD.
L-Glutamate <=> L-Glutamyl-tRNA(Glu). tRNA(Glu) + L-Glutamate + ATP <=> L-Glutamyl-tRNA(Glu) + Diphosphate + AMP (R05578, EC 6.1.1.17). Catalysed by glutamyl-tRNA synthetase: gltX (N8D78_13325).
5-Aminolevulinate <=> Porphobilinogen. 2 5-Aminolevulinate <=> Porphobilinogen + 2 H2O (R00036, EC 4.2.1.24). Catalysed by porphobilinogen synthase: hemB (N8D78_02950).
Porphobilinogen <=> Hydroxymethylbilane. 4 Porphobilinogen + H2O <=> Hydroxymethylbilane + 4 Ammonia (R00084, EC 2.5.1.61). Catalysed by hydroxymethylbilane synthase: hemC (N8D78_02940).
Uroporphyrinogen III <=> Coproporphyrinogen III. Uroporphyrinogen III <=> Coproporphyrinogen III + 4 CO2 (R03197, EC 4.1.1.37). Catalysed by uroporphyrinogen decarboxylase: hemE (N8D78_02905).
GTP <=> 2,5-Diamino-6-(5-phospho-D-ribosylamino)pyrimidin-4(3H)-one. GTP + 4 H2O <=> Formate + 2,5-Diamino-6-(5-phospho-D-ribosylamino)pyrimidin-4(3H)-one + 2 Orthophosphate (R00425, EC 3.5.4.25). Catalysed by 3,4-dihydroxy 2-butanone 4-phosphate synthase / GTP cyclohydrolase II: ribB (N8D78_14775).
D-Ribulose 5-phosphate <=> L-3,4-Dihydroxybutan-2-one 4-phosphate. D-Ribulose 5-phosphate <=> L-3,4-Dihydroxybutan-2-one 4-phosphate + Formate (R07281, EC 4.1.99.12). Catalysed by 3,4-dihydroxy 2-butanone 4-phosphate synthase / GTP cyclohydrolase II: ribB.
5-Amino-6-(1-D-ribitylamino)uracil + L-3,4-Dihydroxybutan-2-one 4-phosphate <=> 6,7-Dimethyl-8-(D-ribityl)lumazine. 5-Amino-6-(1-D-ribitylamino)uracil + L-3,4-Dihydroxybutan-2-one 4-phosphate <=> 6,7-Dimethyl-8-(D-ribityl)lumazine + 2 H2O + Orthophosphate (R04457, EC 2.5.1.78). Catalysed by 6,7-dimethyl-8-ribityllumazine synthase: ribH (N8D78_14770).
